Lactobacillus fermentum strain 47-7 (Tjmoutinho/Lactobacillus): Pentose and glucuronate interconversions
Organism: Limosilactobacillus fermentum
8 reactions and 10 genes.
The model file names no subsystems; reactions are grouped by the subsystem or pathway that their identifiers have in BiGG, VMH, KEGG or MetaCyc, so a group may be only a fragment of its pathway.

1. ATP:D-ribulose 5-phosphotransferase, EC 2.7.1.16, 2.7.1.47
   ATP + D-Ribulose <=> ADP + H+ + D-Ribulose5-phosphate  (cytosol)
   Genes: 1613__SBML_DOTqSBML_DOT__peg_._842

2. D-xylose aldose-ketose-isomerase, EC 5.3.1.5
   Xylose <=> D-Lyxulose  (cytosol)
   Genes: 1613__SBML_DOTqSBML_DOT__peg_._1815 or 1613__SBML_DOTqSBML_DOT__peg_._430

3. UTP:alpha-D-glucose-1-phosphate uridylyltransferase, EC 2.7.7.9
   UTP + Glucose-1-phosphate <=> PPi + UDP-glucose  (cytosol)
   Genes: 1613__SBML_DOTqSBML_DOT__peg_._356

4. 2-Dehydro-3-deoxy-D-gluconate:NAD+ 5-oxidoreductase, EC 1.1.1.125, 1.1.1.127
   NAD + 2-keto-3-deoxygluconate <=> NADH + H+ + 2,5-Diketo-3-deoxy-D-gluconate  (cytosol)
   Genes: 1613__SBML_DOTqSBML_DOT__peg_._1903 or 1613__SBML_DOTqSBML_DOT__peg_._1903

5. L-ribulose-5-phosphate 3-epimerase, EC 5.-.-.-, 5.1.3.1, 5.1.3.22
   L-ribulose-5-phosphate <=> L-Xylulose 5-phosphate  (cytosol)
   Genes: 1613__SBML_DOTqSBML_DOT__peg_._1788

6. L-Arabitol:NADP+ 1-oxidoreductase, EC 1.1.1.21
   NADP + L-Lyxitol <=> NADPH + H+ + L-Arabinose  (cytosol)
   Genes: 1613__SBML_DOTqSBML_DOT__peg_._989

7. L-Arabinose aldose-ketose-isomerase, EC 5.3.1.4
   L-Arabinose <=> L-Ribulose  (cytosol)
   Genes: 1613__SBML_DOTqSBML_DOT__peg_._1657 or 1613__SBML_DOTqSBML_DOT__peg_._409

8. L-xylulose 1-phosphate glycolaldehyde-lyase (glycerone-phosphate-forming), EC 4.1.2.19
   L-Xylulose 1-phosphate <=> Glycerone-phosphate + Glycolaldehyde  (cytosol)
   Genes: 1613__SBML_DOTqSBML_DOT__peg_._1883